Aminobenzoate degradation in Escherichia coli O104 H4 str 11 02030
Subsystem of AGORA2 Escherichia coli O104 H4 str 11 02030, a genome-scale metabolic model of Escherichia coli O104 H4 str 11 02030, version 2.01. It holds 4 reactions and 5 genes.

reaction | equation | compartment | EC | gene rule | PMID
4HBZCL: 4 hydroxybenzoate carboxy lyase phenol forming | 4-hydroxybenzoate + proton <=> Carbon dioxide + Phenol | cytosol | - | BAE56_RS14885 | -
4NTPPH2: 4-Nitrophenyl phosphate phosphohydrolase | 4-nitrophenyl phosphate(2-) + Water => proton + hydrogenphosphate + 4-Hydroxynitrobenzene, p-Nitrophenol | cytosol | 3.1.3.1, 3.1.3.2, 3.1.3.41 | WP_001351506.1 or BAE56_RS18290 | -
AAT: ATP:anthranilate N-adenylyltransferase | anthranilate + ATP <=> N-Adenylylanthranilate + Diphosphate | cytosol | - | BAE56_RS17100 | -
BZAMAH: Acylamide aminohydrolase | Benzamide + Water => benzoate + Ammonium | cytosol | 3.5.1.4 | BAE56_RS17505 | -

Genes: BAE56_RS14885, WP_001351506.1, BAE56_RS18290, BAE56_RS17100, BAE56_RS17505